AGORA2 Bacillus atrophaeus ATCC 9372 1: Sulfur metabolism
Organism: Bacillus atrophaeus ATCC 9372 1
9 reactions and 25 genes.

1. S-Alkyl-L-cysteine S-oxide alkyl-sulfenate-lyase (ACOASL)
   S-Alkyl-L-cysteine S-oxide <-> 2-aminoacrylic acid + Alkyl sulfenate  (cytosol)
   Genes: WP_003327181.1 or BATRMS_RS07910 or BATRMS_RS17895

2. Adenosine phosphosulfate reductase (Menaquinol) (APSRmq), EC 1.8.4.8
   Menaquinol 8 + Phosphoadenosine phosphosulfate -> 2 H+ + Menaquinone 8 + adenosine 3,5-bismonophosphate(4-) + Sulfite  (cytosol)
   Genes: 903520.3.1271_12.peg or 903520.3.1787_12.peg

3. sulfite reductase (NADPH2) (SULRi), EC 1.8.1.2
   5 H+ + 3 NADPH + Sulfite -> 3 H2O + Hydrogen sulfide + 3 NADP+  (cytosol)
   Genes: 903520.3.2602_15.peg or 903520.3.2603_14.peg

4. Thiosulfate thiol sulfurtransferase (TSULST)
   2 Reduced glutathione + thiosulfate(2-) <-> Oxidized glutathione + Hydrogen sulfide + Sulfite  (cytosol)
   Genes: WP_003325257.1 or BATRMS_RS12530 or WP_003325308.1 or BATRMS_RS04530 or BATRMS_RS16575 or WP_003327024.1

5. thiol-containing-reductant:hydroperoxide oxidoreductase (H2O2OR)
   2 Aryl thiol + Hydroperoxide <-> H2O + alcohol + Oxidized thiol-containing reductant (R-S-S-R)  (cytosol)
   Genes: ahpC [WP_003326173.1] or WP_004430644.1 or WP_003327384.1

6. 2-mercaptoethanesulfonate,acetoacetate:NADP+ oxidoreductase (MESAAOR)
   Acetoacetate + Coenzyme M + NADP+ <-> CO2 + NADPH + 2-(2-Oxopropylthio)ethanesulfonate  (cytosol)
   Genes: trxB [WP_003326791.1]

7. FMN-dependent monooxygenase taurine (TFMO2)
   Reduced FMN + O2 + Taurine -> Aminoacetaldehyde + FMN + H2O + H+ + Sulfite  (cytosol)
   Genes: WP_013390448.1 or BATRMS_RS09435

8. AMP,sulfite:thioredoxin-disulfide oxidoreductase(adenosine-5-phosphosulfate-forming) (PAAMOR), EC 1.8.4.10
   H2O + Phosphoadenosine phosphosulfate + Reduced thioredoxin -> AMP + 2 H+ + phosphate + Sulfite + Oxidized thioredoxin  (cytosol)
   Genes: (BATRMS_RS08390 or BATRMS_RS06050) and (BATRMS_RS08390 or BATRMS_RS06050)

9. Thioredoxin Reductase (NADPH) (TRDR), EC 1.6.4.5, 1.8.1.9
   H+ + NADPH + Oxidized thioredoxin -> NADP+ + Reduced thioredoxin  (cytosol)
   Genes: BATRMS_RS09750 or BATRMS_RS11445 or BATRMS_RS12830 or BATRMS_RS14520

Genes: WP_003327181.1, BATRMS_RS07910, BATRMS_RS17895, 903520.3.1271_12.peg, 903520.3.1787_12.peg, ahpC, WP_004430644.1, WP_003327384.1, trxB, BATRMS_RS08390, BATRMS_RS06050, 903520.3.2602_15.peg, 903520.3.2603_14.peg, WP_013390448.1, BATRMS_RS09435, BATRMS_RS09750, BATRMS_RS11445, BATRMS_RS12830, BATRMS_RS14520, WP_003325257.1, BATRMS_RS12530, WP_003325308.1, BATRMS_RS04530, BATRMS_RS16575, WP_003327024.1